De Novo Triacylglycerol Biosynthesis TG(20:0/20:4(5Z,8Z,11Z,14Z)/18:4(6Z,9Z,12Z,15Z)) (SMP0019266, PW020141)

Organism: Homo sapiens
Category: Metabolite Pathway / Metabolic

Reactions
1. NADH + Dihydroxyacetone phosphate + Hydrogen Ion => NAD + Glycerol 3-phosphate; catalyst: Glycerol-3-phosphate dehydrogenase [NAD(+)], cytoplasmic (GPD1)
2. Eicosanoyl-CoA + Glycerol 3-phosphate => Coenzyme A + LPA(20:0/0:0); catalyst: Glycerol-3-phosphate acyltransferase 1, mitochondrial (GPAM)
3. LPA(20:0/0:0) + Arachidonyl-CoA => Coenzyme A + PA(20:0/20:4(5Z,8Z,11Z,14Z)); catalyst: 1-acyl-sn-glycerol-3-phosphate acyltransferase alpha (AGPAT1)
4. Water + PA(20:0/20:4(5Z,8Z,11Z,14Z)) => DG(20:0/20:4(5Z,8Z,11Z,14Z)/0:0) + Phosphate; catalyst: Phosphatidate phosphatase LPIN1 (LPIN1)
5. DG(20:0/20:4(5Z,8Z,11Z,14Z)/0:0) + Stearidonoyl-CoA => Coenzyme A + TG(20:0/20:4(5Z,8Z,11Z,14Z)/18:4(6Z,9Z,12Z,15Z)); catalyst: Diacylglycerol O-acyltransferase 1 (DGAT1)

Linked pathways
Glycolysis via Dihydroxyacetone phosphate

Proteins
Glycerol-3-phosphate acyltransferase 1, mitochondrial (GPAM, Q9HCL2); Glycerol-3-phosphate dehydrogenase [NAD(+)], cytoplasmic (GPD1, P21695); 1-acyl-sn-glycerol-3-phosphate acyltransferase alpha (AGPAT1, Q99943); Diacylglycerol O-acyltransferase 1 (DGAT1, O75907); Phosphatidate phosphatase LPIN1 (LPIN1, Q14693)

Metabolites
Arachidonyl-CoA; Coenzyme A; DG(20:0/20:4(5Z,8Z,11Z,14Z)/0:0); Dihydroxyacetone phosphate; Eicosanoyl-CoA; Glycerol 3-phosphate; Hydrogen Ion; LPA(20:0/0:0); NAD; NADH; PA(20:0/20:4(5Z,8Z,11Z,14Z)); Phosphate; Stearidonoyl-CoA; TG(20:0/20:4(5Z,8Z,11Z,14Z)/18:4(6Z,9Z,12Z,15Z)); Water

Description
A triglyceride (TG, triacylglycerol, TAG, or triacylglyceride) is an ester derived from glycerol and three fatty acids. Triglycerides are the main constituents of body fat in humans and other animals, as well as vegetable fat. They are also present in the blood to enable the bidirectional transference of adipose fat and blood glucose from the liver, and are a major component of human skin oils. (Wikipedia) De novo biosynthesis of triglycerides is also known as the phosphatidic acid pathway, and it is mainly associated with the liver and adipose tissue. All membrane-localized enzymes are coloured dark green in the image. First, dihydroxyacetone phosphate (or glycerone phosphate) from glycolysis is used by the cytosolic enzyme glycerol-3-phosphate dehydrogenase [NAD(+)] to synthesize sn-glycerol 3-phosphate. Second, the mitochondrial outer membrane enzyme glycerol-3-phosphate acyltransferase esterifies an acyl-group to the sn-1 position of sn-glycerol 3-phosphate to form 1-acyl-sn-glycerol 3-phosphate (lysophosphatidic acid or LPA). The next three steps are localized to the endoplasmic reticulum membrane. The enzyme 1-acyl-sn-glycerol-3-phosphate acyltransferase converts LPA into phosphatidic acid (1,2-diacyl-sn-glycerol 3-phosphate) by esterifying an acyl-group to the sn-2 position of the glycerol backbone. Next, magnesium-dependent phosphatidate phosphatase catalyzes the conversion of phosphatidic acid into diacylglycerol. Last, the enzyme diacylglycerol O-acyltransferase synthesizes triacylglycerol from diacylglycerol and a fatty acyl-CoA.

References
PMID 18238778, PMID 21873652, PMID 16214399, PMID 8944226, PMID 24549054, PMID 7772607, PMID 14702039, PMID 17974005